# Cardiolipin Biosynthesis CL(22:5(7Z,10Z,13Z,16Z,19Z)/18:0/22:6(4Z,7Z,10Z,13Z,16Z,19Z)/18:0) (SMP0095544, PW096565)

Organism: Rattus norvegicus
Category: Metabolic

## Description
Cardiolipin (CL) is an important component of the inner mitochondrial membrane where it constitutes about 20% of the total lipid composition. It is essential for the optimal function of numerous enzymes that are involved in mitochondrial energy metabolism (Wikipedia). Cardiolipin biosynthesis occurs mainly in the mitochondria, but there also exists an alternative synthesis route for CDP-diacylglycerol that takes place in the endoplasmic reticulum. This second route may supplement this pathway. All membrane-localized enzymes are coloured dark green in the image. First, dihydroxyacetone phosphate (or glycerone phosphate) from glycolysis is used by the cytosolic enzyme glycerol-3-phosphate dehydrogenase [NAD(+)] to synthesize sn-glycerol 3-phosphate. Second, the mitochondrial outer membrane enzyme glycerol-3-phosphate acyltransferase esterifies an acyl-group to the sn-1 position of sn-glycerol 3-phosphate to form 1-acyl-sn-glycerol 3-phosphate (lysophosphatidic acid or LPA). Third, the enzyme 1-acyl-sn-glycerol-3-phosphate acyltransferase converts LPA into phosphatidic acid (PA or 1,2-diacyl-sn-glycerol 3-phosphate) by esterifying an acyl-group to the sn-2 position of the glycerol backbone. PA is then transferred to the inner mitochondrial membrane to continue cardiolipin synthesis. Fourth, magnesium-dependent phosphatidate cytidylyltransferase catalyzes the conversion of PA into CDP-diacylglycerol. Fifth, CDP-diacylglycerol--glycerol-3-phosphate 3-phosphatidyltransferase synthesizes phosphatidylglycerophosphate (PGP). Sixth, phosphatidylglycerophosphatase and protein-tyrosine phosphatase dephosphorylates PGP to form phosphatidylglycerol (PG). Last, cardiolipin synthase catalyzes the synthesis of cardiolipin by transferring a phosphatidyl group from a second CDP-diacylglycerol to PG. It requires a divalent metal cation cofactor.

## Proteins
Phosphatidate cytidylyltransferase (Cds2, G3V8W2); Phosphatidylglycerophosphatase and protein-tyrosine phosphatase 1 (Ptpmt1, G3V7B6); CDP-diacylglycerol--glycerol-3-phosphate 3-phosphatidyltransferase (Pgs1, D4A5W8); Cardiolipin synthase (CMP-forming) (Crls1, Q5U2V5); Glycerol-3-phosphate dehydrogenase [NAD(+)] (Gpd1l, D3ZAP9); Glycerol-3-phosphate acyltransferase 2, mitochondrial (Gpat2, D3ZI76); 1-acylglycerol-3-phosphate O-acyltransferase 1

## Metabolites
CDP-DG(22:5(7Z,10Z,13Z,16Z,19Z)/18:0); CDP-DG(22:6(4Z,7Z,10Z,13Z,16Z,19Z)/18:0); CL(22:5(7Z,10Z,13Z,16Z,19Z)/18:0/22:6(4Z,7Z,10Z,13Z,16Z,19Z)/18:0); Clupanodonoyl-CoA; Coenzyme A; Cytidine monophosphate; Cytidine triphosphate; Dihydroxyacetone phosphate; Glycerol 3-phosphate; Hydrogen Ion; LPA(22:5(7Z,10Z,13Z,16Z,19Z)/0:0); NAD; NADH; PA(22:5(7Z,10Z,13Z,16Z,19Z)/18:0); PG(22:5(7Z,10Z,13Z,16Z,19Z)/18:0); PGP(22:5(7Z,10Z,13Z,16Z,19Z)/18:0); Phosphate; Pyrophosphate; Stearoyl-CoA; Water

## Reactions and transport
1. NADH + Dihydroxyacetone phosphate + Hydrogen Ion => NAD + Glycerol 3-phosphate; catalysed by Glycerol-3-phosphate dehydrogenase [NAD(+)], cytoplasmic (Gpd1l)
2. Clupanodonoyl-CoA + Glycerol 3-phosphate => Coenzyme A + LPA(22:5(7Z,10Z,13Z,16Z,19Z)/0:0); catalysed by Glycerol-3-phosphate acyltransferase 2, mitochondrial (Gpat2)
3. Stearoyl-CoA + LPA(22:5(7Z,10Z,13Z,16Z,19Z)/0:0) => Coenzyme A + PA(22:5(7Z,10Z,13Z,16Z,19Z)/18:0); catalysed by 1-acylglycerol-3-phosphate O-acyltransferase 1
4. Transport: PA(22:5(7Z,10Z,13Z,16Z,19Z)/18:0) [Mitochondrial Outer Membrane] => PA(22:5(7Z,10Z,13Z,16Z,19Z)/18:0) [Mitochondrial Inner Membrane]
5. Cytidine triphosphate + PA(22:5(7Z,10Z,13Z,16Z,19Z)/18:0) => CDP-DG(22:5(7Z,10Z,13Z,16Z,19Z)/18:0) + Pyrophosphate; catalysed by Phosphatidate cytidylyltransferase (Cds2); EC 2.7.7.41
6. CDP-DG(22:5(7Z,10Z,13Z,16Z,19Z)/18:0) + Glycerol 3-phosphate => PGP(22:5(7Z,10Z,13Z,16Z,19Z)/18:0) + Cytidine monophosphate; catalysed by CDP-diacylglycerol--glycerol-3-phosphate 3-phosphatidyltransferase (Pgs1); EC 2.7.8.5
7. PGP(22:5(7Z,10Z,13Z,16Z,19Z)/18:0) + Water => PG(22:5(7Z,10Z,13Z,16Z,19Z)/18:0) + Phosphate; catalysed by Phosphatidylglycerophosphatase and protein-tyrosine phosphatase 1 (Ptpmt1)
8. PG(22:5(7Z,10Z,13Z,16Z,19Z)/18:0) + CDP-DG(22:6(4Z,7Z,10Z,13Z,16Z,19Z)/18:0) => Cytidine monophosphate + CL(22:5(7Z,10Z,13Z,16Z,19Z)/18:0/22:6(4Z,7Z,10Z,13Z,16Z,19Z)/18:0); catalysed by Cardiolipin synthase (CMP-forming) (Crls1)

## Linked pathways
Glycolysis via Dihydroxyacetone phosphate